One subsystem of BiGGr 562_61496, a genome-scale metabolic model of Escherichia coli (genome 562.61496): 38 reactions and 42 genes.
The model file names no subsystems; reactions are grouped by the subsystem or pathway that their identifiers have in BiGG, VMH, KEGG or MetaCyc, so a group may be only a fragment of its pathway.

- N(2)-acetyl-L-ornithine + water → acetate + L-ornithinium(1+) in the cytosol. acetylornithine deacetylase (EC 3.5.1.14, 3.5.1.16), encoded by BKNJDOOD_00066.
- carbamoyl phosphate(2-) + L-ornithinium(1+) ⇌ L-citrulline + hydron + hydrogenphosphate in the cytosol. ornithine carbamoyltransferase, encoded by BKNJDOOD_05169 or BKNJDOOD_05169 or (BKNJDOOD_05170 and BKNJDOOD_05174).
- L-aspartate(1-) + ATP(4-) + L-citrulline → adenosine 5'-monophosphate(2-) + (N(omega)-L-arginino)succinate(1-) + hydron + diphosphate(3-) in the cytosol. argininosuccinate synthase (EC 6.3.4.5), encoded by BKNJDOOD_01028.
- (N(omega)-L-arginino)succinate(1-) ⇌ L-argininium(1+) + fumarate(2-) in the cytosol. argininosuccinate lyase (EC 4.3.2.1), encoded by BKNJDOOD_00061.
- L-argininium(1+) + hydron → agmatinium(2+) + carbon dioxide in the cytosol. arginine decarboxylase (EC 4.1.1.19), encoded by BKNJDOOD_01431 and BKNJDOOD_01432.
- agmatinium(2+) + water → 1,4-butanediammonium + carbamimidic acid in the cytosol. agmatinase (EC 3.5.3.11), encoded by BKNJDOOD_01436.
- 2-oxoglutarate(2-) + 1,4-butanediammonium → 4-ammoniobutanal + L-glutamate(1-) in the cytosol. Putrescine Transaminase (EC 2.6.1.29, 2.6.1.82), encoded by BKNJDOOD_01125.
- 4-ammoniobutanal + water + NAD(1-) → gamma-aminobutyric acid + 2 hydron + NADH(2-) in the cytosol. Aminobutyraldehyde dehydrogenase (EC 1.2.1.-, 1.2.1.19, 1.2.1.3), encoded by BKNJDOOD_03134.
- gamma-aminobutyric acid + 2-oxoglutarate(2-) → L-glutamate(1-) + 4-oxobutanoate in the cytosol. 4-aminobutyrate transaminase (EC 2.6.1.19), encoded by BKNJDOOD_01835.
- N(2)-acetyl-L-ornithine + 2-oxoglutarate(2-) ⇌ 2-acetamido-5-oxopentanoate + L-glutamate(1-) in the cytosol. acetylornithine transaminase (EC 2.6.1.11), encoded by BKNJDOOD_02863 or BKNJDOOD_00819 or BKNJDOOD_01835.
- 2-acetamido-5-oxopentanoate + NADP(3-) + hydrogenphosphate ⇌ N-acetyl-L-gamma-glutamyl phosphate(3-) + hydron + NADPH(4-) in the cytosol. N-acetyl-g-glutamyl-phosphate reductase (EC 1.2.1.38), encoded by BKNJDOOD_00064.
- L-gamma-glutamyl phosphate(2-) + hydron + NADPH(4-) → L-glutamic 5-semialdehyde zwitterion + NADP(3-) + hydrogenphosphate in the cytosol. glutamate-5-semialdehyde dehydrogenase (EC 1.2.1.41), encoded by BKNJDOOD_04590.
- L-glutamic 5-semialdehyde zwitterion → (S)-1-pyrroline-5-carboxylate + water + hydron in the cytosol. L-glutamate 5-semialdehyde dehydratase (spontaneous), spontaneous (no gene).
- (S)-S-adenosyl-L-methionine + hydron → S-adenosylmethioninaminium + carbon dioxide in the cytosol. adenosylmethionine decarboxylase (EC 4.1.1.50), encoded by BKNJDOOD_04733.
- S-adenosylmethioninaminium + 1,4-butanediammonium → 5'-S-methyl-5'-thioadenosine + hydron + spermidine(3+) in the cytosol. spermidine synthase (EC 2.5.1.16), encoded by BKNJDOOD_04732.
- 5'-S-methyl-5'-thioadenosine + water → S-methyl-5-thio-D-ribofuranose + adenine in the cytosol. methylthioadenosine nucleosidase (EC 3.2.2.16, 3.2.2.9), encoded by BKNJDOOD_04677.
- (S)-1-pyrroline-5-carboxylate + 2 hydron + NADPH(4-) → NADP(3-) + L-proline in the cytosol. pyrroline-5-carboxylate reductase (EC 1.5.1.2), encoded by BKNJDOOD_04470.
- water + NADP(3-) + 4-oxobutanoate → 2 hydron + NADPH(4-) + succinate(2-) in the cytosol. succinate-semialdehyde dehydrogenase (NADP) (EC 1.2.1.16, 1.2.1.79), encoded by BKNJDOOD_03073 or BKNJDOOD_01836.
- 2 water + 2 hydron + N(2)-(3-carboxylatopropionyl)-L-arginine(1-) → carbon dioxide + 2 ammonium + N(2)-succinyl-L-ornithinate(1-) in the cytosol. Succinylarginine dihydrolase (EC 3.5.3.23), encoded by BKNJDOOD_02866.
- 2-oxoglutarate(2-) + N(2)-succinyl-L-ornithinate(1-) → L-glutamate(1-) + N-succinyl-L-glutamic 5-semialdehyde(2-) in the cytosol. Succinylornithine transaminase (EC 2.6.1.81), encoded by BKNJDOOD_02863.
- ATP(4-) + L-glutamate(1-) → ADP(3-) + L-gamma-glutamyl phosphate(2-) in the cytosol. glutamate 5-kinase (EC 2.7.2.11), encoded by BKNJDOOD_04591.
- acetyl-CoA(4-) + L-glutamate(1-) → N-acetyl-L-glutamate(2-) + coenzyme A(4-) + hydron in the cytosol. N-acetylglutamate synthase (EC 2.3.1.1), encoded by BKNJDOOD_01559.
- N-acetyl-L-glutamate(2-) + ATP(4-) → N-acetyl-L-gamma-glutamyl phosphate(3-) + ADP(3-) in the cytosol. acetylglutamate kinase (EC 2.7.2.8), encoded by BKNJDOOD_00062.
- hydron + L-ornithinium(1+) → carbon dioxide + 1,4-butanediammonium in the cytosol. Ornithine Decarboxylase (EC 4.1.1.17), encoded by BKNJDOOD_01402 or BKNJDOOD_04154 or BKNJDOOD_04155.
- water + NAD(1-) + N-succinyl-L-glutamic 5-semialdehyde(2-) → 2 hydron + NADH(2-) + N-(3-carboxylatopropanoyl)-L-glutamate(3-) in the cytosol. Succinylglutamic semialdehyde dehydrogenase (EC 1.2.1.71), encoded by BKNJDOOD_02865.
- water + N-(3-carboxylatopropanoyl)-L-glutamate(3-) → L-glutamate(1-) + succinate(2-) in the cytosol. Succinylglutamate desuccinylase (EC 3.5.1.96), encoded by BKNJDOOD_02867.
- L-proline + ubiquinone-8 → (S)-1-pyrroline-5-carboxylate + hydron + ubiquinol-8 in the cytosol. Proline dehydrogenase (q8), encoded by BKNJDOOD_03676.
- (S)-1-pyrroline-5-carboxylate + 2 water + NAD(1-) → L-glutamate(1-) + hydron + NADH(2-) in the cytosol. 1-pyrroline-5-carboxylate dehydrogenase (EC 1.2.1.88, 1.5.1.12), encoded by BKNJDOOD_03676.
- ATP(4-) + glutathionate(1-) + spermidine(3+) → ADP(3-) + glutathionylspermidinium(2+) + hydron + hydrogenphosphate in the cytosol. Glutathionylspermidine synthetase (EC 6.3.1.8, 6.3.1.9), encoded by BKNJDOOD_01240.
- glutathionylspermidinium(2+) + water → glutathionate(1-) + spermidine(3+) in the cytosol. Glutathionylspermidine amidase (EC 3.5.1.-, 3.5.1.78), encoded by BKNJDOOD_01240.
- acetyl-CoA(4-) + spermidine(3+) → N(1)-acetylspermidinium(2+) + coenzyme A(4-) + hydron in the cytosol. Spermidine acetyltransferase (EC 2.3.1.57), encoded by BKNJDOOD_03049.
- acetyl-CoA(4-) + spermidine(3+) → coenzyme A(4-) + hydron + N(8)-acetylspermidinium(2+) in the cytosol. Spermidine acetyltransferase (N8) (EC 2.3.1.57, 2.6.1.29), encoded by BKNJDOOD_03049.
- cadaverine(2+) + S-adenosylmethioninaminium → 5'-S-methyl-5'-thioadenosine + hydron + aminopropylcadaverine(3+) in the cytosol. aminopropylcadaverine synthase (EC 2.5.1, 2.5.1.16), encoded by BKNJDOOD_04732.
- water + NAD(1-) + 4-oxobutanoate → 2 hydron + NADH(2-) + succinate(2-) in the cytosol. succinate-semialdehyde dehydrogenase (NAD) (EC 1.2.1.16, 1.2.1.24), encoded by BKNJDOOD_03073.
- L-argininium(1+) + succinyl-CoA(5-) → coenzyme A(4-) + hydron + N(2)-(3-carboxylatopropionyl)-L-arginine(1-) in the cytosol. Arginine succinyltransferase (EC 2.3.1.109), encoded by BKNJDOOD_02864.
- 2 ATP(4-) + L-glutamine + water + hydrogencarbonate → 2 ADP(3-) + carbamoyl phosphate(2-) + L-glutamate(1-) + 2 hydron + hydrogenphosphate in the cytosol. carbamoyl-phosphate synthase (glutamine-hydrolysing) (EC 6.3.5.5), encoded by BKNJDOOD_04840 and BKNJDOOD_04839.
- L-argininium(1+) + hydron → agmatinium(2+) + carbon dioxide in the periplasm. arginine decarboxylase (EC 4.1.1.19), encoded by BKNJDOOD_01433.
- water + L-prolinylglycine zwitterion → glycine + L-proline in the cytosol. aminopeptidase (pro-gly), encoded by BKNJDOOD_01959 or BKNJDOOD_03833 or BKNJDOOD_05162 or BKNJDOOD_04597.

Genes: BKNJDOOD_04590, BKNJDOOD_01125, BKNJDOOD_01835, BKNJDOOD_03073, BKNJDOOD_04733, BKNJDOOD_01436, BKNJDOOD_01431, BKNJDOOD_01432, BKNJDOOD_01028, BKNJDOOD_00064, BKNJDOOD_04732, BKNJDOOD_00066, BKNJDOOD_02864, BKNJDOOD_02867, BKNJDOOD_01240, BKNJDOOD_03676, BKNJDOOD_03049, BKNJDOOD_04470, BKNJDOOD_05169, BKNJDOOD_05170, BKNJDOOD_05174, BKNJDOOD_02863, BKNJDOOD_02865, BKNJDOOD_00819, BKNJDOOD_00061, BKNJDOOD_04840, BKNJDOOD_04839, BKNJDOOD_04591, BKNJDOOD_01836, BKNJDOOD_01433, BKNJDOOD_00062, BKNJDOOD_02866, BKNJDOOD_03134, BKNJDOOD_04677, BKNJDOOD_01559, BKNJDOOD_01402, BKNJDOOD_04154, BKNJDOOD_04155, BKNJDOOD_01959, BKNJDOOD_03833, BKNJDOOD_05162, BKNJDOOD_04597

Subsystem: Arginine and proline metabolism